Riboflavin metabolism in an organism that the file does not name
Subsystem of Published model iAF692, a genome-scale metabolic model of an organism that the file does not name. It holds 3 reactions and 3 genes.
The model file names no subsystems; reactions are grouped by the subsystem or pathway that their identifiers have in BiGG, VMH, KEGG or MetaCyc, so a group may be only a fragment of its pathway.

1. acid phosphatase (FMN), EC 3.1.3.102, 3.1.3.2
   FMN + H2O → Phosphate + Riboflavin  (cytosol)
   Genes: Mbar_A1192

2. 2,5-diamino-6-ribosylamino-4(3H)-pyrimidinone 5'-phosphate reductase (nadph)
   2,5-Diamino-6-hydroxy-4-(5'-phosphoribosylamino)-pyrimidine + H+ + Nicotinamide adenine dinucleotide phosphate - reduced → 2,5-diamino-6-ribitylamino-4(3H)-pyrimidinone 5'-phosphate + Nicotinamide adenine dinucleotide phosphate  (cytosol)
   Genes: Mbar_A0752 and Mbar_A0489

3. 2,5-diamino-6-ribitylamino-4(3H)-pyrimidinone 5'-phosphate deaminase
   2,5-diamino-6-ribitylamino-4(3H)-pyrimidinone 5'-phosphate + H2O + H+ → 5-Amino-6-(5'-phosphoribitylamino)uracil + Ammonium  (cytosol)
   Genes: Mbar_A0752 and Mbar_A0489

Genes: Mbar_A1192, Mbar_A0752, Mbar_A0489